One subsystem of TRUNC_070 (petemeng/metagenomics-best-practices), a genome-scale metabolic model of an organism or community that the file does not name: 5 reactions and 1 gene.

reaction | equation | compartment | EC | gene rule | PMID
GTP 7,8-8,9-dihydrolase | H2O + GTP → 2 H+ + Formate + 7,8-Dihydroneopterin 3'-triphosphate | cytosol | 3.5.4.16 | TRUNC_070__k141_40894_15 | -
formamidopyrimidine nucleoside triphosphate amidohydrolase | H2O + Formamidopyrimidine nucleoside triphosphate ⇌ H+ + Formate + 2,5-Diaminopyrimidine nucleoside triphosphate | cytosol | 3.5.4.16 | TRUNC_070__k141_40894_15 | -
2,5-Diaminopyrimidine nucleoside triphosphate mutase | 2,5-Diaminopyrimidine nucleoside triphosphate ⇌ 2,5-Diamino-6-(5'-triphosphoryl-3',4'-trihydroxy-2'-oxopentyl)- amino-4-oxopyrimidine | cytosol | 3.5.4.16 | TRUNC_070__k141_40894_15 | -
2-Amino-4-hydroxy-6-(erythro-1,2,3-trihydroxypropyl) dihydropteridine triphosphate hydrolase | 2,5-Diamino-6-(5'-triphosphoryl-3',4'-trihydroxy-2'-oxopentyl)- amino-4-oxopyrimidine → H2O + 7,8-Dihydroneopterin 3'-triphosphate | cytosol | 3.5.4.16 | TRUNC_070__k141_40894_15 | -
GTP 8,9-hydrolase | H2O + GTP → H+ + Formamidopyrimidine nucleoside triphosphate | cytosol | 3.5.4.16 | TRUNC_070__k141_40894_15 | -

Subsystem: 6-hydroxymethyl-dihydropterin diphosphate biosynthesis I